Cardiolipin synthase (CRLS1, UniProt Q9UJA2) (part 80 of 108)

Organism: Homo sapiens

Reactions catalysed:
PG(i-13:0/a-25:0) + CDP-DG(18:2(9Z,11Z)/18:2(9Z,11Z)) => CL(i-13:0/a-25:0/18:2(9Z,11Z)/18:2(9Z,11Z)) + Cytidine monophosphate
PG(i-13:0/a-25:0) + CDP-DG(18:2(9Z,11Z)/a-13:0) => CL(i-13:0/a-25:0/18:2(9Z,11Z)/a-13:0) + Cytidine monophosphate
PG(i-13:0/a-25:0) + CDP-DG(18:2(9Z,11Z)/a-15:0) => CL(i-13:0/a-25:0/18:2(9Z,11Z)/a-15:0) + Cytidine monophosphate
PG(i-13:0/a-25:0) + CDP-DG(18:2(9Z,11Z)/a-17:0) => CL(i-13:0/a-25:0/18:2(9Z,11Z)/a-17:0) + Cytidine monophosphate
PG(i-13:0/a-25:0) + CDP-DG(18:2(9Z,11Z)/a-21:0) => CL(i-13:0/a-25:0/18:2(9Z,11Z)/a-21:0) + Cytidine monophosphate
PG(i-13:0/a-25:0) + CDP-DG(18:2(9Z,11Z)/a-25:0) => CL(i-13:0/a-25:0/18:2(9Z,11Z)/a-25:0) + Cytidine monophosphate
PG(i-13:0/a-25:0) + CDP-DG(18:2(9Z,11Z)/i-12:0) => CL(i-13:0/a-25:0/18:2(9Z,11Z)/i-12:0) + Cytidine monophosphate
PG(i-13:0/a-25:0) + CDP-DG(18:2(9Z,11Z)/i-13:0) => CL(i-13:0/a-25:0/18:2(9Z,11Z)/i-13:0) + Cytidine monophosphate
PG(i-13:0/a-25:0) + CDP-DG(18:2(9Z,11Z)/i-14:0) => CL(i-13:0/a-25:0/18:2(9Z,11Z)/i-14:0) + Cytidine monophosphate
PG(i-13:0/a-25:0) + CDP-DG(18:2(9Z,11Z)/i-15:0) => CL(i-13:0/a-25:0/18:2(9Z,11Z)/i-15:0) + Cytidine monophosphate
PG(i-13:0/a-25:0) + CDP-DG(18:2(9Z,11Z)/i-16:0) => CL(i-13:0/a-25:0/18:2(9Z,11Z)/i-16:0) + Cytidine monophosphate
PG(i-13:0/a-25:0) + CDP-DG(18:2(9Z,11Z)/i-17:0) => CL(i-13:0/a-25:0/18:2(9Z,11Z)/i-17:0) + Cytidine monophosphate
PG(i-13:0/a-25:0) + CDP-DG(18:2(9Z,11Z)/i-18:0) => CL(i-13:0/a-25:0/18:2(9Z,11Z)/i-18:0) + Cytidine monophosphate
PG(i-13:0/a-25:0) + CDP-DG(18:2(9Z,11Z)/i-19:0) => CL(i-13:0/a-25:0/18:2(9Z,11Z)/i-19:0) + Cytidine monophosphate
PG(i-13:0/a-25:0) + CDP-DG(18:2(9Z,11Z)/i-20:0) => CL(i-13:0/a-25:0/18:2(9Z,11Z)/i-20:0) + Cytidine monophosphate
PG(i-13:0/a-25:0) + CDP-DG(18:2(9Z,11Z)/i-21:0) => CL(i-13:0/a-25:0/18:2(9Z,11Z)/i-21:0) + Cytidine monophosphate
PG(i-13:0/a-25:0) + CDP-DG(18:2(9Z,11Z)/i-22:0) => CL(i-13:0/a-25:0/18:2(9Z,11Z)/i-22:0) + Cytidine monophosphate
PG(i-13:0/a-25:0) + CDP-DG(18:2(9Z,11Z)/i-24:0) => CL(i-13:0/a-25:0/18:2(9Z,11Z)/i-24:0) + Cytidine monophosphate
PG(i-13:0/a-25:0) + CDP-DG(a-13:0/18:2(9Z,11Z)) => CL(i-13:0/a-25:0/a-13:0/18:2(9Z,11Z)) + Cytidine monophosphate
PG(i-13:0/a-25:0) + CDP-DG(a-13:0/a-13:0) => CL(i-13:0/a-25:0/a-13:0/a-13:0) + Cytidine monophosphate
PG(i-13:0/a-25:0) + CDP-DG(a-13:0/a-15:0) => CL(i-13:0/a-25:0/a-13:0/a-15:0) + Cytidine monophosphate
PG(i-13:0/a-25:0) + CDP-DG(a-13:0/a-17:0) => CL(i-13:0/a-25:0/a-13:0/a-17:0) + Cytidine monophosphate
PG(i-13:0/a-25:0) + CDP-DG(a-13:0/a-21:0) => CL(i-13:0/a-25:0/a-13:0/a-21:0) + Cytidine monophosphate
PG(i-13:0/a-25:0) + CDP-DG(a-13:0/a-25:0) => CL(i-13:0/a-25:0/a-13:0/a-25:0) + Cytidine monophosphate
PG(i-13:0/a-25:0) + CDP-DG(a-13:0/i-12:0) => CL(i-13:0/a-25:0/a-13:0/i-12:0) + Cytidine monophosphate
PG(i-13:0/a-25:0) + CDP-DG(a-13:0/i-13:0) => CL(i-13:0/a-25:0/a-13:0/i-13:0) + Cytidine monophosphate
PG(i-13:0/a-25:0) + CDP-DG(a-13:0/i-14:0) => CL(i-13:0/a-25:0/a-13:0/i-14:0) + Cytidine monophosphate
PG(i-13:0/a-25:0) + CDP-DG(a-13:0/i-15:0) => CL(i-13:0/a-25:0/a-13:0/i-15:0) + Cytidine monophosphate
PG(i-13:0/a-25:0) + CDP-DG(a-13:0/i-16:0) => CL(i-13:0/a-25:0/a-13:0/i-16:0) + Cytidine monophosphate
PG(i-13:0/a-25:0) + CDP-DG(a-13:0/i-17:0) => CL(i-13:0/a-25:0/a-13:0/i-17:0) + Cytidine monophosphate
PG(i-13:0/a-25:0) + CDP-DG(a-13:0/i-18:0) => CL(i-13:0/a-25:0/a-13:0/i-18:0) + Cytidine monophosphate
PG(i-13:0/a-25:0) + CDP-DG(a-13:0/i-19:0) => CL(i-13:0/a-25:0/a-13:0/i-19:0) + Cytidine monophosphate
PG(i-13:0/a-25:0) + CDP-DG(a-13:0/i-21:0) => CL(i-13:0/a-25:0/a-13:0/i-21:0) + Cytidine monophosphate
PG(i-13:0/a-25:0) + CDP-DG(a-13:0/i-22:0) => CL(i-13:0/a-25:0/a-13:0/i-22:0) + Cytidine monophosphate
PG(i-13:0/a-25:0) + CDP-DG(a-13:0/i-24:0) => CL(i-13:0/a-25:0/a-13:0/i-24:0) + Cytidine monophosphate
PG(i-13:0/a-25:0) + CDP-DG(a-15:0/18:2(9Z,11Z)) => CL(i-13:0/a-25:0/a-15:0/18:2(9Z,11Z)) + Cytidine monophosphate
PG(i-13:0/a-25:0) + CDP-DG(a-15:0/a-13:0) => CL(i-13:0/a-25:0/a-15:0/a-13:0) + Cytidine monophosphate
PG(i-13:0/a-25:0) + CDP-DG(a-15:0/a-15:0) => CL(i-13:0/a-25:0/a-15:0/a-15:0) + Cytidine monophosphate
PG(i-13:0/a-25:0) + CDP-DG(a-15:0/a-17:0) => CL(i-13:0/a-25:0/a-15:0/a-17:0) + Cytidine monophosphate
PG(i-13:0/a-25:0) + CDP-DG(a-15:0/a-21:0) => CL(i-13:0/a-25:0/a-15:0/a-21:0) + Cytidine monophosphate
PG(i-13:0/a-25:0) + CDP-DG(a-15:0/a-25:0) => CL(i-13:0/a-25:0/a-15:0/a-25:0) + Cytidine monophosphate
PG(i-13:0/a-25:0) + CDP-DG(a-15:0/i-12:0) => CL(i-13:0/a-25:0/a-15:0/i-12:0) + Cytidine monophosphate
PG(i-13:0/a-25:0) + CDP-DG(a-15:0/i-13:0) => CL(i-13:0/a-25:0/a-15:0/i-13:0) + Cytidine monophosphate
PG(i-13:0/a-25:0) + CDP-DG(a-15:0/i-14:0) => CL(i-13:0/a-25:0/a-15:0/i-14:0) + Cytidine monophosphate
PG(i-13:0/a-25:0) + CDP-DG(a-15:0/i-15:0) => CL(i-13:0/a-25:0/a-15:0/i-15:0) + Cytidine monophosphate
PG(i-13:0/a-25:0) + CDP-DG(a-15:0/i-16:0) => CL(i-13:0/a-25:0/a-15:0/i-16:0) + Cytidine monophosphate
PG(i-13:0/a-25:0) + CDP-DG(a-15:0/i-17:0) => CL(i-13:0/a-25:0/a-15:0/i-17:0) + Cytidine monophosphate
PG(i-13:0/a-25:0) + CDP-DG(a-15:0/i-18:0) => CL(i-13:0/a-25:0/a-15:0/i-18:0) + Cytidine monophosphate
PG(i-13:0/a-25:0) + CDP-DG(a-15:0/i-19:0) => CL(i-13:0/a-25:0/a-15:0/i-19:0) + Cytidine monophosphate
PG(i-13:0/a-25:0) + CDP-DG(a-15:0/i-20:0) => CL(i-13:0/a-25:0/a-15:0/i-20:0) + Cytidine monophosphate
PG(i-13:0/a-25:0) + CDP-DG(a-15:0/i-21:0) => CL(i-13:0/a-25:0/a-15:0/i-21:0) + Cytidine monophosphate
PG(i-13:0/a-25:0) + CDP-DG(a-15:0/i-22:0) => CL(i-13:0/a-25:0/a-15:0/i-22:0) + Cytidine monophosphate
PG(i-13:0/a-25:0) + CDP-DG(a-15:0/i-24:0) => CL(i-13:0/a-25:0/a-15:0/i-24:0) + Cytidine monophosphate
PG(i-13:0/a-25:0) + CDP-DG(a-17:0/18:2(9Z,11Z)) => CL(i-13:0/a-25:0/a-17:0/18:2(9Z,11Z)) + Cytidine monophosphate
PG(i-13:0/a-25:0) + CDP-DG(a-17:0/a-13:0) => CL(i-13:0/a-25:0/a-17:0/a-13:0) + Cytidine monophosphate
PG(i-13:0/a-25:0) + CDP-DG(a-17:0/a-15:0) => CL(i-13:0/a-25:0/a-17:0/a-15:0) + Cytidine monophosphate
PG(i-13:0/a-25:0) + CDP-DG(a-17:0/a-17:0) => CL(i-13:0/a-25:0/a-17:0/a-17:0) + Cytidine monophosphate
PG(i-13:0/a-25:0) + CDP-DG(a-17:0/a-21:0) => CL(i-13:0/a-25:0/a-17:0/a-21:0) + Cytidine monophosphate
PG(i-13:0/a-25:0) + CDP-DG(a-17:0/a-25:0) => CL(i-13:0/a-25:0/a-17:0/a-25:0) + Cytidine monophosphate
PG(i-13:0/a-25:0) + CDP-DG(a-17:0/i-12:0) => CL(i-13:0/a-25:0/a-17:0/i-12:0) + Cytidine monophosphate
PG(i-13:0/a-25:0) + CDP-DG(a-17:0/i-13:0) => CL(i-13:0/a-25:0/a-17:0/i-13:0) + Cytidine monophosphate
PG(i-13:0/a-25:0) + CDP-DG(a-17:0/i-14:0) => CL(i-13:0/a-25:0/a-17:0/i-14:0) + Cytidine monophosphate
PG(i-13:0/a-25:0) + CDP-DG(a-17:0/i-15:0) => CL(i-13:0/a-25:0/a-17:0/i-15:0) + Cytidine monophosphate
PG(i-13:0/a-25:0) + CDP-DG(a-17:0/i-16:0) => CL(i-13:0/a-25:0/a-17:0/i-16:0) + Cytidine monophosphate
PG(i-13:0/a-25:0) + CDP-DG(a-17:0/i-17:0) => CL(i-13:0/a-25:0/a-17:0/i-17:0) + Cytidine monophosphate
PG(i-13:0/a-25:0) + CDP-DG(a-17:0/i-18:0) => CL(i-13:0/a-25:0/a-17:0/i-18:0) + Cytidine monophosphate
PG(i-13:0/a-25:0) + CDP-DG(a-17:0/i-19:0) => CL(i-13:0/a-25:0/a-17:0/i-19:0) + Cytidine monophosphate
PG(i-13:0/a-25:0) + CDP-DG(a-17:0/i-20:0) => CL(i-13:0/a-25:0/a-17:0/i-20:0) + Cytidine monophosphate
PG(i-13:0/a-25:0) + CDP-DG(a-17:0/i-21:0) => CL(i-13:0/a-25:0/a-17:0/i-21:0) + Cytidine monophosphate
PG(i-13:0/a-25:0) + CDP-DG(a-17:0/i-22:0) => CL(i-13:0/a-25:0/a-17:0/i-22:0) + Cytidine monophosphate
PG(i-13:0/a-25:0) + CDP-DG(a-17:0/i-24:0) => CL(i-13:0/a-25:0/a-17:0/i-24:0) + Cytidine monophosphate
PG(i-13:0/a-25:0) + CDP-DG(a-21:0/18:2(9Z,11Z)) => CL(i-13:0/a-25:0/a-21:0/18:2(9Z,11Z)) + Cytidine monophosphate
PG(i-13:0/a-25:0) + CDP-DG(a-21:0/a-15:0) => CL(i-13:0/a-25:0/a-21:0/a-15:0) + Cytidine monophosphate
PG(i-13:0/a-25:0) + CDP-DG(a-21:0/a-17:0) => CL(i-13:0/a-25:0/a-21:0/a-17:0) + Cytidine monophosphate
PG(i-13:0/a-25:0) + CDP-DG(a-21:0/a-21:0) => CL(i-13:0/a-25:0/a-21:0/a-21:0) + Cytidine monophosphate
PG(i-13:0/a-25:0) + CDP-DG(a-21:0/a-25:0) => CL(i-13:0/a-25:0/a-21:0/a-25:0) + Cytidine monophosphate
PG(i-13:0/a-25:0) + CDP-DG(a-21:0/i-12:0) => CL(i-13:0/a-25:0/a-21:0/i-12:0) + Cytidine monophosphate
PG(i-13:0/a-25:0) + CDP-DG(a-21:0/i-13:0) => CL(i-13:0/a-25:0/a-21:0/i-13:0) + Cytidine monophosphate
PG(i-13:0/a-25:0) + CDP-DG(a-21:0/i-14:0) => CL(i-13:0/a-25:0/a-21:0/i-14:0) + Cytidine monophosphate
PG(i-13:0/a-25:0) + CDP-DG(a-21:0/i-15:0) => CL(i-13:0/a-25:0/a-21:0/i-15:0) + Cytidine monophosphate
PG(i-13:0/a-25:0) + CDP-DG(a-21:0/i-16:0) => CL(i-13:0/a-25:0/a-21:0/i-16:0) + Cytidine monophosphate
PG(i-13:0/a-25:0) + CDP-DG(a-21:0/i-17:0) => CL(i-13:0/a-25:0/a-21:0/i-17:0) + Cytidine monophosphate
PG(i-13:0/a-25:0) + CDP-DG(a-21:0/i-18:0) => CL(i-13:0/a-25:0/a-21:0/i-18:0) + Cytidine monophosphate
PG(i-13:0/a-25:0) + CDP-DG(a-21:0/i-19:0) => CL(i-13:0/a-25:0/a-21:0/i-19:0) + Cytidine monophosphate
PG(i-13:0/a-25:0) + CDP-DG(a-21:0/i-20:0) => CL(i-13:0/a-25:0/a-21:0/i-20:0) + Cytidine monophosphate
PG(i-13:0/a-25:0) + CDP-DG(a-21:0/i-21:0) => CL(i-13:0/a-25:0/a-21:0/i-21:0) + Cytidine monophosphate
PG(i-13:0/a-25:0) + CDP-DG(a-21:0/i-22:0) => CL(i-13:0/a-25:0/a-21:0/i-22:0) + Cytidine monophosphate
PG(i-13:0/a-25:0) + CDP-DG(a-21:0/i-24:0) => CL(i-13:0/a-25:0/a-21:0/i-24:0) + Cytidine monophosphate
PG(i-13:0/a-25:0) + CDP-DG(a-25:0/18:2(9Z,11Z)) => CL(i-13:0/a-25:0/a-25:0/18:2(9Z,11Z)) + Cytidine monophosphate
PG(i-13:0/a-25:0) + CDP-DG(a-25:0/a-13:0) => CL(i-13:0/a-25:0/a-25:0/a-13:0) + Cytidine monophosphate
PG(i-13:0/a-25:0) + CDP-DG(a-25:0/a-15:0) => CL(i-13:0/a-25:0/a-25:0/a-15:0) + Cytidine monophosphate
PG(i-13:0/a-25:0) + CDP-DG(a-25:0/a-17:0) => CL(i-13:0/a-25:0/a-25:0/a-17:0) + Cytidine monophosphate
PG(i-13:0/a-25:0) + CDP-DG(a-25:0/a-21:0) => CL(i-13:0/a-25:0/a-25:0/a-21:0) + Cytidine monophosphate
PG(i-13:0/a-25:0) + CDP-DG(a-25:0/a-25:0) => CL(i-13:0/a-25:0/a-25:0/a-25:0) + Cytidine monophosphate
PG(i-13:0/a-25:0) + CDP-DG(a-25:0/i-12:0) => CL(i-13:0/a-25:0/a-25:0/i-12:0) + Cytidine monophosphate
PG(i-13:0/a-25:0) + CDP-DG(a-25:0/i-13:0) => CL(i-13:0/a-25:0/a-25:0/i-13:0) + Cytidine monophosphate
PG(i-13:0/a-25:0) + CDP-DG(a-25:0/i-14:0) => CL(i-13:0/a-25:0/a-25:0/i-14:0) + Cytidine monophosphate
PG(i-13:0/a-25:0) + CDP-DG(a-25:0/i-15:0) => CL(i-13:0/a-25:0/a-25:0/i-15:0) + Cytidine monophosphate
PG(i-13:0/a-25:0) + CDP-DG(a-25:0/i-16:0) => CL(i-13:0/a-25:0/a-25:0/i-16:0) + Cytidine monophosphate
PG(i-13:0/a-25:0) + CDP-DG(a-25:0/i-17:0) => CL(i-13:0/a-25:0/a-25:0/i-17:0) + Cytidine monophosphate
PG(i-13:0/a-25:0) + CDP-DG(a-25:0/i-18:0) => CL(i-13:0/a-25:0/a-25:0/i-18:0) + Cytidine monophosphate
PG(i-13:0/a-25:0) + CDP-DG(a-25:0/i-19:0) => CL(i-13:0/a-25:0/a-25:0/i-19:0) + Cytidine monophosphate
PG(i-13:0/a-25:0) + CDP-DG(a-25:0/i-20:0) => CL(i-13:0/a-25:0/a-25:0/i-20:0) + Cytidine monophosphate
PG(i-13:0/a-25:0) + CDP-DG(a-25:0/i-21:0) => CL(i-13:0/a-25:0/a-25:0/i-21:0) + Cytidine monophosphate
PG(i-13:0/a-25:0) + CDP-DG(a-25:0/i-22:0) => CL(i-13:0/a-25:0/a-25:0/i-22:0) + Cytidine monophosphate
PG(i-13:0/a-25:0) + CDP-DG(a-25:0/i-24:0) => CL(i-13:0/a-25:0/a-25:0/i-24:0) + Cytidine monophosphate
PG(i-13:0/a-25:0) + CDP-DG(i-12:0/18:2(9Z,11Z)) => CL(i-13:0/a-25:0/i-12:0/18:2(9Z,11Z)) + Cytidine monophosphate
PG(i-13:0/a-25:0) + CDP-DG(i-12:0/a-13:0) => CL(i-13:0/a-25:0/i-12:0/a-13:0) + Cytidine monophosphate
PG(i-13:0/a-25:0) + CDP-DG(i-12:0/a-15:0) => CL(i-13:0/a-25:0/i-12:0/a-15:0) + Cytidine monophosphate
PG(i-13:0/a-25:0) + CDP-DG(i-12:0/a-17:0) => CL(i-13:0/a-25:0/i-12:0/a-17:0) + Cytidine monophosphate
PG(i-13:0/a-25:0) + CDP-DG(i-12:0/a-21:0) => CL(i-13:0/a-25:0/i-12:0/a-21:0) + Cytidine monophosphate
PG(i-13:0/a-25:0) + CDP-DG(i-12:0/a-25:0) => CL(i-13:0/a-25:0/i-12:0/a-25:0) + Cytidine monophosphate
PG(i-13:0/a-25:0) + CDP-DG(i-12:0/i-12:0) => CL(i-13:0/a-25:0/i-12:0/i-12:0) + Cytidine monophosphate
PG(i-13:0/a-25:0) + CDP-DG(i-12:0/i-13:0) => CL(i-13:0/a-25:0/i-12:0/i-13:0) + Cytidine monophosphate
PG(i-13:0/a-25:0) + CDP-DG(i-12:0/i-14:0) => CL(i-13:0/a-25:0/i-12:0/i-14:0) + Cytidine monophosphate
PG(i-13:0/a-25:0) + CDP-DG(i-12:0/i-15:0) => CL(i-13:0/a-25:0/i-12:0/i-15:0) + Cytidine monophosphate
PG(i-13:0/a-25:0) + CDP-DG(i-12:0/i-16:0) => CL(i-13:0/a-25:0/i-12:0/i-16:0) + Cytidine monophosphate
PG(i-13:0/a-25:0) + CDP-DG(i-12:0/i-17:0) => CL(i-13:0/a-25:0/i-12:0/i-17:0) + Cytidine monophosphate
PG(i-13:0/a-25:0) + CDP-DG(i-12:0/i-18:0) => CL(i-13:0/a-25:0/i-12:0/i-18:0) + Cytidine monophosphate
PG(i-13:0/a-25:0) + CDP-DG(i-12:0/i-19:0) => CL(i-13:0/a-25:0/i-12:0/i-19:0) + Cytidine monophosphate
PG(i-13:0/a-25:0) + CDP-DG(i-12:0/i-20:0) => CL(i-13:0/a-25:0/i-12:0/i-20:0) + Cytidine monophosphate
PG(i-13:0/a-25:0) + CDP-DG(i-12:0/i-21:0) => CL(i-13:0/a-25:0/i-12:0/i-21:0) + Cytidine monophosphate
PG(i-13:0/a-25:0) + CDP-DG(i-12:0/i-22:0) => CL(i-13:0/a-25:0/i-12:0/i-22:0) + Cytidine monophosphate
PG(i-13:0/a-25:0) + CDP-DG(i-12:0/i-24:0) => CL(i-13:0/a-25:0/i-12:0/i-24:0) + Cytidine monophosphate
PG(i-13:0/a-25:0) + CDP-DG(i-13:0/18:2(9Z,11Z)) => CL(i-13:0/a-25:0/i-13:0/18:2(9Z,11Z)) + Cytidine monophosphate
PG(i-13:0/a-25:0) + CDP-DG(i-13:0/a-13:0) => CL(i-13:0/a-25:0/i-13:0/a-13:0) + Cytidine monophosphate
PG(i-13:0/a-25:0) + CDP-DG(i-13:0/a-15:0) => CL(i-13:0/a-25:0/i-13:0/a-15:0) + Cytidine monophosphate
PG(i-13:0/a-25:0) + CDP-DG(i-13:0/a-17:0) => CL(i-13:0/a-25:0/i-13:0/a-17:0) + Cytidine monophosphate
PG(i-13:0/a-25:0) + CDP-DG(i-13:0/a-21:0) => CL(i-13:0/a-25:0/i-13:0/a-21:0) + Cytidine monophosphate
PG(i-13:0/a-25:0) + CDP-DG(i-13:0/a-25:0) => CL(i-13:0/a-25:0/i-13:0/a-25:0) + Cytidine monophosphate
PG(i-13:0/a-25:0) + CDP-DG(i-13:0/i-12:0) => CL(i-13:0/a-25:0/i-13:0/i-12:0) + Cytidine monophosphate
PG(i-13:0/a-25:0) + CDP-DG(i-13:0/i-13:0) => CL(i-13:0/a-25:0/i-13:0/i-13:0) + Cytidine monophosphate
PG(i-13:0/a-25:0) + CDP-DG(i-13:0/i-14:0) => CL(i-13:0/a-25:0/i-13:0/i-14:0) + Cytidine monophosphate
PG(i-13:0/a-25:0) + CDP-DG(i-13:0/i-15:0) => CL(i-13:0/a-25:0/i-13:0/i-15:0) + Cytidine monophosphate
PG(i-13:0/a-25:0) + CDP-DG(i-13:0/i-16:0) => CL(i-13:0/a-25:0/i-13:0/i-16:0) + Cytidine monophosphate
PG(i-13:0/a-25:0) + CDP-DG(i-13:0/i-17:0) => CL(i-13:0/a-25:0/i-13:0/i-17:0) + Cytidine monophosphate
PG(i-13:0/a-25:0) + CDP-DG(i-13:0/i-18:0) => CL(i-13:0/a-25:0/i-13:0/i-18:0) + Cytidine monophosphate
PG(i-13:0/a-25:0) + CDP-DG(i-13:0/i-19:0) => CL(i-13:0/a-25:0/i-13:0/i-19:0) + Cytidine monophosphate
PG(i-13:0/a-25:0) + CDP-DG(i-13:0/i-20:0) => CL(i-13:0/a-25:0/i-13:0/i-20:0) + Cytidine monophosphate
PG(i-13:0/a-25:0) + CDP-DG(i-13:0/i-21:0) => CL(i-13:0/a-25:0/i-13:0/i-21:0) + Cytidine monophosphate
PG(i-13:0/a-25:0) + CDP-DG(i-13:0/i-22:0) => CL(i-13:0/a-25:0/i-13:0/i-22:0) + Cytidine monophosphate
PG(i-13:0/a-25:0) + CDP-DG(i-13:0/i-24:0) => CL(i-13:0/a-25:0/i-13:0/i-24:0) + Cytidine monophosphate
PG(i-13:0/a-25:0) + CDP-DG(i-14:0/18:2(9Z,11Z)) => CL(i-13:0/a-25:0/i-14:0/18:2(9Z,11Z)) + Cytidine monophosphate
PG(i-13:0/a-25:0) + CDP-DG(i-14:0/a-13:0) => CL(i-13:0/a-25:0/i-14:0/a-13:0) + Cytidine monophosphate
PG(i-13:0/a-25:0) + CDP-DG(i-14:0/a-15:0) => CL(i-13:0/a-25:0/i-14:0/a-15:0) + Cytidine monophosphate
PG(i-13:0/a-25:0) + CDP-DG(i-14:0/a-17:0) => CL(i-13:0/a-25:0/i-14:0/a-17:0) + Cytidine monophosphate
PG(i-13:0/a-25:0) + CDP-DG(i-14:0/a-21:0) => CL(i-13:0/a-25:0/i-14:0/a-21:0) + Cytidine monophosphate
PG(i-13:0/a-25:0) + CDP-DG(i-14:0/a-25:0) => CL(i-13:0/a-25:0/i-14:0/a-25:0) + Cytidine monophosphate
PG(i-13:0/a-25:0) + CDP-DG(i-14:0/i-12:0) => CL(i-13:0/a-25:0/i-14:0/i-12:0) + Cytidine monophosphate
PG(i-13:0/a-25:0) + CDP-DG(i-14:0/i-13:0) => CL(i-13:0/a-25:0/i-14:0/i-13:0) + Cytidine monophosphate
PG(i-13:0/a-25:0) + CDP-DG(i-14:0/i-14:0) => CL(i-13:0/a-25:0/i-14:0/i-14:0) + Cytidine monophosphate
PG(i-13:0/a-25:0) + CDP-DG(i-14:0/i-15:0) => CL(i-13:0/a-25:0/i-14:0/i-15:0) + Cytidine monophosphate
PG(i-13:0/a-25:0) + CDP-DG(i-14:0/i-16:0) => CL(i-13:0/a-25:0/i-14:0/i-16:0) + Cytidine monophosphate
PG(i-13:0/a-25:0) + CDP-DG(i-14:0/i-17:0) => CL(i-13:0/a-25:0/i-14:0/i-17:0) + Cytidine monophosphate
PG(i-13:0/a-25:0) + CDP-DG(i-14:0/i-18:0) => CL(i-13:0/a-25:0/i-14:0/i-18:0) + Cytidine monophosphate
PG(i-13:0/a-25:0) + CDP-DG(i-14:0/i-19:0) => CL(i-13:0/a-25:0/i-14:0/i-19:0) + Cytidine monophosphate
PG(i-13:0/a-25:0) + CDP-DG(i-14:0/i-20:0) => CL(i-13:0/a-25:0/i-14:0/i-20:0) + Cytidine monophosphate
PG(i-13:0/a-25:0) + CDP-DG(i-14:0/i-21:0) => CL(i-13:0/a-25:0/i-14:0/i-21:0) + Cytidine monophosphate
PG(i-13:0/a-25:0) + CDP-DG(i-14:0/i-22:0) => CL(i-13:0/a-25:0/i-14:0/i-22:0) + Cytidine monophosphate
PG(i-13:0/a-25:0) + CDP-DG(i-14:0/i-24:0) => CL(i-13:0/a-25:0/i-14:0/i-24:0) + Cytidine monophosphate
PG(i-13:0/a-25:0) + CDP-DG(i-15:0/18:2(9Z,11Z)) => CL(i-13:0/a-25:0/i-15:0/18:2(9Z,11Z)) + Cytidine monophosphate
PG(i-13:0/a-25:0) + CDP-DG(i-15:0/a-13:0) => CL(i-13:0/a-25:0/i-15:0/a-13:0) + Cytidine monophosphate
PG(i-13:0/a-25:0) + CDP-DG(i-15:0/a-15:0) => CL(i-13:0/a-25:0/i-15:0/a-15:0) + Cytidine monophosphate
PG(i-13:0/a-25:0) + CDP-DG(i-15:0/a-17:0) => CL(i-13:0/a-25:0/i-15:0/a-17:0) + Cytidine monophosphate
PG(i-13:0/a-25:0) + CDP-DG(i-15:0/a-21:0) => CL(i-13:0/a-25:0/i-15:0/a-21:0) + Cytidine monophosphate
PG(i-13:0/a-25:0) + CDP-DG(i-15:0/a-25:0) => CL(i-13:0/a-25:0/i-15:0/a-25:0) + Cytidine monophosphate
PG(i-13:0/a-25:0) + CDP-DG(i-15:0/i-12:0) => CL(i-13:0/a-25:0/i-15:0/i-12:0) + Cytidine monophosphate
PG(i-13:0/a-25:0) + CDP-DG(i-15:0/i-13:0) => CL(i-13:0/a-25:0/i-15:0/i-13:0) + Cytidine monophosphate
PG(i-13:0/a-25:0) + CDP-DG(i-15:0/i-14:0) => CL(i-13:0/a-25:0/i-15:0/i-14:0) + Cytidine monophosphate
PG(i-13:0/a-25:0) + CDP-DG(i-15:0/i-15:0) => CL(i-13:0/a-25:0/i-15:0/i-15:0) + Cytidine monophosphate
PG(i-13:0/a-25:0) + CDP-DG(i-15:0/i-16:0) => CL(i-13:0/a-25:0/i-15:0/i-16:0) + Cytidine monophosphate
PG(i-13:0/a-25:0) + CDP-DG(i-15:0/i-17:0) => CL(i-13:0/a-25:0/i-15:0/i-17:0) + Cytidine monophosphate
PG(i-13:0/a-25:0) + CDP-DG(i-15:0/i-18:0) => CL(i-13:0/a-25:0/i-15:0/i-18:0) + Cytidine monophosphate
PG(i-13:0/a-25:0) + CDP-DG(i-15:0/i-19:0) => CL(i-13:0/a-25:0/i-15:0/i-19:0) + Cytidine monophosphate
PG(i-13:0/a-25:0) + CDP-DG(i-15:0/i-20:0) => CL(i-13:0/a-25:0/i-15:0/i-20:0) + Cytidine monophosphate
PG(i-13:0/a-25:0) + CDP-DG(i-15:0/i-21:0) => CL(i-13:0/a-25:0/i-15:0/i-21:0) + Cytidine monophosphate
PG(i-13:0/a-25:0) + CDP-DG(i-15:0/i-22:0) => CL(i-13:0/a-25:0/i-15:0/i-22:0) + Cytidine monophosphate
PG(i-13:0/a-25:0) + CDP-DG(i-15:0/i-24:0) => CL(i-13:0/a-25:0/i-15:0/i-24:0) + Cytidine monophosphate
PG(i-13:0/a-25:0) + CDP-DG(i-16:0/18:2(9Z,11Z)) => CL(i-13:0/a-25:0/i-16:0/18:2(9Z,11Z)) + Cytidine monophosphate
PG(i-13:0/a-25:0) + CDP-DG(i-16:0/a-13:0) => CL(i-13:0/a-25:0/i-16:0/a-13:0) + Cytidine monophosphate
PG(i-13:0/a-25:0) + CDP-DG(i-16:0/a-15:0) => CL(i-13:0/a-25:0/i-16:0/a-15:0) + Cytidine monophosphate
PG(i-13:0/a-25:0) + CDP-DG(i-16:0/a-17:0) => CL(i-13:0/a-25:0/i-16:0/a-17:0) + Cytidine monophosphate
PG(i-13:0/a-25:0) + CDP-DG(i-16:0/a-21:0) => CL(i-13:0/a-25:0/i-16:0/a-21:0) + Cytidine monophosphate
PG(i-13:0/a-25:0) + CDP-DG(i-16:0/a-25:0) => CL(i-13:0/a-25:0/i-16:0/a-25:0) + Cytidine monophosphate
PG(i-13:0/a-25:0) + CDP-DG(i-16:0/i-12:0) => CL(i-13:0/a-25:0/i-16:0/i-12:0) + Cytidine monophosphate
PG(i-13:0/a-25:0) + CDP-DG(i-16:0/i-13:0) => CL(i-13:0/a-25:0/i-16:0/i-13:0) + Cytidine monophosphate
PG(i-13:0/a-25:0) + CDP-DG(i-16:0/i-14:0) => CL(i-13:0/a-25:0/i-16:0/i-14:0) + Cytidine monophosphate
PG(i-13:0/a-25:0) + CDP-DG(i-16:0/i-15:0) => CL(i-13:0/a-25:0/i-16:0/i-15:0) + Cytidine monophosphate
PG(i-13:0/a-25:0) + CDP-DG(i-16:0/i-16:0) => CL(i-13:0/a-25:0/i-16:0/i-16:0) + Cytidine monophosphate
PG(i-13:0/a-25:0) + CDP-DG(i-16:0/i-17:0) => CL(i-13:0/a-25:0/i-16:0/i-17:0) + Cytidine monophosphate
PG(i-13:0/a-25:0) + CDP-DG(i-16:0/i-18:0) => CL(i-13:0/a-25:0/i-16:0/i-18:0) + Cytidine monophosphate
PG(i-13:0/a-25:0) + CDP-DG(i-16:0/i-19:0) => CL(i-13:0/a-25:0/i-16:0/i-19:0) + Cytidine monophosphate
PG(i-13:0/a-25:0) + CDP-DG(i-16:0/i-20:0) => CL(i-13:0/a-25:0/i-16:0/i-20:0) + Cytidine monophosphate
PG(i-13:0/a-25:0) + CDP-DG(i-16:0/i-21:0) => CL(i-13:0/a-25:0/i-16:0/i-21:0) + Cytidine monophosphate
PG(i-13:0/a-25:0) + CDP-DG(i-16:0/i-22:0) => CL(i-13:0/a-25:0/i-16:0/i-22:0) + Cytidine monophosphate
PG(i-13:0/a-25:0) + CDP-DG(i-16:0/i-24:0) => CL(i-13:0/a-25:0/i-16:0/i-24:0) + Cytidine monophosphate
PG(i-13:0/a-25:0) + CDP-DG(i-17:0/18:2(9Z,11Z)) => CL(i-13:0/a-25:0/i-17:0/18:2(9Z,11Z)) + Cytidine monophosphate
PG(i-13:0/a-25:0) + CDP-DG(i-17:0/a-13:0) => CL(i-13:0/a-25:0/i-17:0/a-13:0) + Cytidine monophosphate
PG(i-13:0/a-25:0) + CDP-DG(i-17:0/a-15:0) => CL(i-13:0/a-25:0/i-17:0/a-15:0) + Cytidine monophosphate
PG(i-13:0/a-25:0) + CDP-DG(i-17:0/a-17:0) => CL(i-13:0/a-25:0/i-17:0/a-17:0) + Cytidine monophosphate
PG(i-13:0/a-25:0) + CDP-DG(i-17:0/a-21:0) => CL(i-13:0/a-25:0/i-17:0/a-21:0) + Cytidine monophosphate
PG(i-13:0/a-25:0) + CDP-DG(i-17:0/a-25:0) => CL(i-13:0/a-25:0/i-17:0/a-25:0) + Cytidine monophosphate
PG(i-13:0/a-25:0) + CDP-DG(i-17:0/i-12:0) => CL(i-13:0/a-25:0/i-17:0/i-12:0) + Cytidine monophosphate
PG(i-13:0/a-25:0) + CDP-DG(i-17:0/i-13:0) => CL(i-13:0/a-25:0/i-17:0/i-13:0) + Cytidine monophosphate
PG(i-13:0/a-25:0) + CDP-DG(i-17:0/i-15:0) => CL(i-13:0/a-25:0/i-17:0/i-15:0) + Cytidine monophosphate
PG(i-13:0/a-25:0) + CDP-DG(i-17:0/i-16:0) => CL(i-13:0/a-25:0/i-17:0/i-16:0) + Cytidine monophosphate
PG(i-13:0/a-25:0) + CDP-DG(i-17:0/i-17:0) => CL(i-13:0/a-25:0/i-17:0/i-17:0) + Cytidine monophosphate
PG(i-13:0/a-25:0) + CDP-DG(i-17:0/i-18:0) => CL(i-13:0/a-25:0/i-17:0/i-18:0) + Cytidine monophosphate
PG(i-13:0/a-25:0) + CDP-DG(i-17:0/i-19:0) => CL(i-13:0/a-25:0/i-17:0/i-19:0) + Cytidine monophosphate
PG(i-13:0/a-25:0) + CDP-DG(i-17:0/i-20:0) => CL(i-13:0/a-25:0/i-17:0/i-20:0) + Cytidine monophosphate
PG(i-13:0/a-25:0) + CDP-DG(i-17:0/i-21:0) => CL(i-13:0/a-25:0/i-17:0/i-21:0) + Cytidine monophosphate
PG(i-13:0/a-25:0) + CDP-DG(i-17:0/i-22:0) => CL(i-13:0/a-25:0/i-17:0/i-22:0) + Cytidine monophosphate
PG(i-13:0/a-25:0) + CDP-DG(i-17:0/i-24:0) => CL(i-13:0/a-25:0/i-17:0/i-24:0) + Cytidine monophosphate
PG(i-13:0/a-25:0) + CDP-DG(i-18:0/18:2(9Z,11Z)) => CL(i-13:0/a-25:0/i-18:0/18:2(9Z,11Z)) + Cytidine monophosphate
PG(i-13:0/a-25:0) + CDP-DG(i-18:0/a-13:0) => CL(i-13:0/a-25:0/i-18:0/a-13:0) + Cytidine monophosphate
PG(i-13:0/a-25:0) + CDP-DG(i-18:0/a-15:0) => CL(i-13:0/a-25:0/i-18:0/a-15:0) + Cytidine monophosphate
PG(i-13:0/a-25:0) + CDP-DG(i-18:0/a-17:0) => CL(i-13:0/a-25:0/i-18:0/a-17:0) + Cytidine monophosphate
PG(i-13:0/a-25:0) + CDP-DG(i-18:0/a-21:0) => CL(i-13:0/a-25:0/i-18:0/a-21:0) + Cytidine monophosphate
PG(i-13:0/a-25:0) + CDP-DG(i-18:0/a-25:0) => CL(i-13:0/a-25:0/i-18:0/a-25:0) + Cytidine monophosphate
PG(i-13:0/a-25:0) + CDP-DG(i-18:0/i-12:0) => CL(i-13:0/a-25:0/i-18:0/i-12:0) + Cytidine monophosphate
PG(i-13:0/a-25:0) + CDP-DG(i-18:0/i-13:0) => CL(i-13:0/a-25:0/i-18:0/i-13:0) + Cytidine monophosphate
PG(i-13:0/a-25:0) + CDP-DG(i-18:0/i-14:0) => CL(i-13:0/a-25:0/i-18:0/i-14:0) + Cytidine monophosphate
PG(i-13:0/a-25:0) + CDP-DG(i-18:0/i-15:0) => CL(i-13:0/a-25:0/i-18:0/i-15:0) + Cytidine monophosphate
PG(i-13:0/a-25:0) + CDP-DG(i-18:0/i-16:0) => CL(i-13:0/a-25:0/i-18:0/i-16:0) + Cytidine monophosphate
PG(i-13:0/a-25:0) + CDP-DG(i-18:0/i-17:0) => CL(i-13:0/a-25:0/i-18:0/i-17:0) + Cytidine monophosphate
PG(i-13:0/a-25:0) + CDP-DG(i-18:0/i-18:0) => CL(i-13:0/a-25:0/i-18:0/i-18:0) + Cytidine monophosphate
PG(i-13:0/a-25:0) + CDP-DG(i-18:0/i-19:0) => CL(i-13:0/a-25:0/i-18:0/i-19:0) + Cytidine monophosphate
PG(i-13:0/a-25:0) + CDP-DG(i-18:0/i-20:0) => CL(i-13:0/a-25:0/i-18:0/i-20:0) + Cytidine monophosphate
PG(i-13:0/a-25:0) + CDP-DG(i-18:0/i-21:0) => CL(i-13:0/a-25:0/i-18:0/i-21:0) + Cytidine monophosphate
PG(i-13:0/a-25:0) + CDP-DG(i-18:0/i-22:0) => CL(i-13:0/a-25:0/i-18:0/i-22:0) + Cytidine monophosphate
PG(i-13:0/a-25:0) + CDP-DG(i-18:0/i-24:0) => CL(i-13:0/a-25:0/i-18:0/i-24:0) + Cytidine monophosphate
PG(i-13:0/a-25:0) + CDP-DG(i-19:0/18:2(9Z,11Z)) => CL(i-13:0/a-25:0/i-19:0/18:2(9Z,11Z)) + Cytidine monophosphate
PG(i-13:0/a-25:0) + CDP-DG(i-19:0/a-13:0) => CL(i-13:0/a-25:0/i-19:0/a-13:0) + Cytidine monophosphate
PG(i-13:0/a-25:0) + CDP-DG(i-19:0/a-15:0) => CL(i-13:0/a-25:0/i-19:0/a-15:0) + Cytidine monophosphate
PG(i-13:0/a-25:0) + CDP-DG(i-19:0/a-17:0) => CL(i-13:0/a-25:0/i-19:0/a-17:0) + Cytidine monophosphate